EMBL GEMs Nostoc azollae 0708, a genome-scale metabolic model of Nostoc azollae 0708: subsystems with one or two reactions
The model file names no subsystems; reactions are grouped by the subsystem or pathway that their identifiers have in BiGG, VMH, KEGG or MetaCyc, so a group may be only a fragment of its pathway.

1. HPA permease
   H+ [periplasm] + 3 Hydroxyphenylacetic acid [periplasm] => H+ [cytosol] + 3 Hydroxyphenylacetic acid [cytosol]
2. HPA monooxygenase, EC 1.14.14.9
   H+ + Nicotinamide adenine dinucleotide - reduced + O2 + 3 Hydroxyphenylacetic acid => H2O + Nicotinamide adenine dinucleotide + 3-4-Dihydroxyphenylacetate  (cytosol)
Subsystem: Aromatic Acid Breakdown

1. Adenosine kinase
   Adenosine + GTP => AMP + GDP + H+  (cytosol)
Subsystem: Purine synthesis

1. 4 amino 5 hydroxymethyl 2 methylpyrimidine synthetase
   5-amino-1-(5-phospho-D-ribosyl)imidazole + 2 H+ => 4-Amino-5-hydroxymethyl-2-methylpyrimidine + Glycolaldehyde + Phosphate  (cytosol)
   Genes: WP_013192503.1
Subsystem: Thiamine metabolism

1. Phosphoribosylaminoimidazole carboxylase, EC 4.1.1.21
   5-amino-1-(5-phospho-D-ribosyl)imidazole + CO2 <=> 5-amino-1-(5-phospho-D-ribosyl)imidazole-4-carboxylate + H+  (cytosol)
   Genes: WP_013192216.1 and WP_041642336.1
Subsystem: IMP Biosynthesis

1. B alanine pyruvate aminotransferase, EC 2.6.1.18
   Beta-Alanine + Pyruvate <=> L-Alanine + Malonate semialdehyde  (cytosol)
Subsystem: beta-Alanine metabolism

1. Arginase, EC 3.5.3.1
   L-Arginine + H2O => Ornithine + Urea  (cytosol)
   Genes: WP_013189929.1
Subsystem: Urea cycle/amino group metabolism

1. Cyanophycinase
   2 H2O + Cyanophycin (multi-Larginyl-poli [L--aspartic acid]) polimer (n+2) => L-Arginine + L-Aspartate + Cyanophycin (multi-Larginyl-poli [L--aspartic acid]) polimer (n)  (cytosol)
   Genes: WP_013190517.1
2. Cyanophycin sinthetase
   L-Arginine + L-Aspartate + 2 ATP + Cyanophycin (multi-Larginyl-poli [L--aspartic acid]) polimer (n) => 2 ADP + 2 H+ + 2 Phosphate + Cyanophycin (multi-Larginyl-poli [L--aspartic acid]) polimer (n+2)  (cytosol)
   Genes: WP_013190518.1
Subsystem: cyanophycin metabolism

1. Menaquinol oxidase  71 protons
   2 H+ [cytosol] + 0.5 O2 [cytosol] + Menaquinol 7 [cytosol] => H2O [cytosol] + 2 H+ [extracellular space] + Menaquinone 7 [cytosol]
2. NADH dehydrogenase  Menaquinone 7  no proton
   H+ + Nicotinamide adenine dinucleotide - reduced + Menaquinone 7 => Nicotinamide adenine dinucleotide + Menaquinol 7  (cytosol)
   Genes: WP_013193163.1
Subsystem: Membrane bioenergetics

1. D amino acid oxidase, EC 1.4.3.3
   D-Alanine + H2O + O2 => Hydrogen peroxide + Ammonium + Pyruvate  (cytosol)
   Genes: WP_013190699.1
Subsystem: Other Amino Acid Metabolism

1. DCMP deaminase, EC 3.5.4.12
   DCMP + H+ + H2O <=> DUMP + Ammonium  (cytosol)
   Genes: WP_013193134.1
2. Pyruvate kinase(5), EC 2.7.1.40
   H+ + IDP + Phosphoenolpyruvate => ITP + Pyruvate  (cytosol)
   Genes: WP_013191226.1
Subsystem: Pyrimidine metabolism

1. Dihydroneopterin aldolase
   Dihydroneopterin => Glycolaldehyde + 2 Amino 4 hydroxy 6 hydroxymethyl 7 8 dihydropteridine  (cytosol)
   Genes: WP_013190341.1
Subsystem: Folate biosynthesis

1. Decaprenyl synthase, EC 2.5.1.91
   Farnesyl diphosphate + 7 Isopentenyl diphosphate => 7 Diphosphate + All trans Decaprenyl diphosphate  (cytosol)
   Genes: WP_013192938.1
2. Undecaprenyl-diphosphate synthase
   Isopentenyl diphosphate + All trans Decaprenyl diphosphate => Diphosphate + Undecaprenyl diphosphate  (cytosol)
   Genes: WP_013192938.1
Subsystem: Polyprenyl Metabolism

1. Fatty acid  CoA ligase  hexadecanoate, EC 6.2.1.3
   ATP + Coenzyme A + Hexadecanoate (n-C16:0) => AMP + Palmitoyl-CoA (n-C16:0CoA) + Diphosphate  (cytosol)
   Genes: WP_081462879.1
2. Fatty acid  CoA ligase  hexadecenoate
   ATP + Coenzyme A + Hexadecenoate (n-C16:1) => AMP + Hexadecenoyl-CoA (n-C16:1CoA) + Diphosphate  (cytosol)
   Genes: WP_081462879.1
Subsystem: Fatty acid activation

1. FAO10
   ATP + 9 Coenzyme A + 7 Flavin adenine dinucleotide oxidized + 8 H2O + 8 Nicotinamide adenine dinucleotide + Octadecenoate (n-C18:1) => 9 Acetyl-CoA + AMP + 7 Flavin adenine dinucleotide reduced + 8 H+ + 8 Nicotinamide adenine dinucleotide - reduced + Diphosphate  (cytosol)
2. Fatty acid oxidation (octadecanoate)
   ATP + 9 Coenzyme A + 8 Flavin adenine dinucleotide oxidized + 8 H2O + 8 Nicotinamide adenine dinucleotide + Octadecanoate (n-C18:0) => 9 Acetyl-CoA + AMP + 8 Flavin adenine dinucleotide reduced + 8 H+ + 8 Nicotinamide adenine dinucleotide - reduced + Diphosphate  (cytosol)
Subsystem: Fatty Acid Metabolism

1. Beta-glucuronidase (tryptophanyl)
   H2O + Tryptophanyl-beta-D-glucuronide => D-Glucuronate + H+ + L-Tryptophan  (cytosol)
2. Glucuronosyltransferase (tryptophanyl)
   L-Tryptophan + UDP-D-glucuronate <=> UDP + Tryptophanyl-beta-D-glucuronide  (cytosol)
Subsystem: Galactose metabolism

1. Glutamine synthetase, EC 6.3.1.2
   ATP + L-Glutamate + Ammonium => ADP + L-Glutamine + H+ + Phosphate  (cytosol)
   Genes: WP_013192275.1
2. Glutaminase, EC 6.3.5.5
   L-Glutamine + H2O => L-Glutamate + Ammonium  (cytosol)
   Genes: WP_013189914.1
Subsystem: Glutamate metabolism

1. Glyoxalate carboligase, EC 4.1.1.47
   2 Glyoxylate + H+ => 2-Hydroxy-3-oxopropanoate + CO2  (cytosol)
   Genes: WP_013190278.1 and WP_013190466.1 and WP_013192574.1
2. Glycerate kinase, EC 2.7.1.31
   ATP + (R)-Glycerate => 3-Phospho-D-glycerate + ADP + H+  (cytosol)
   Genes: WP_013193173.1
Subsystem: Glyoxylate Metabolism

1. Glutathione hydralase (periplasmic), EC 3.4.19, 3.4.19.13
   Reduced glutathione + H2O => Cys-Gly + L-Glutamate  (cytosol)
Subsystem: Glutathione metabolism

1. HCO3 equilibration reaction, EC 4.2.1.1
   CO2 + H2O <=> H+ + Bicarbonate  (cytosol)
   Genes: WP_013190978.1 or WP_013192541.1 (can also be spontaneous)
Subsystem: Butanoate metabolism

1. 2-hydroxyhepta-2,4-diene-1,7-dioate isomerase
   2-Hydroxyhepta-2-4-dienedioate <=> 2-Oxohept-3-ene-1,7-dioate  (cytosol)
   Genes: WP_013193042.1
Subsystem: Tyrosine metabolism

1. HSDx, EC 1.1.1.3
   L-Homoserine + Nicotinamide adenine dinucleotide <=> L-Aspartate 4-semialdehyde + H+ + Nicotinamide adenine dinucleotide - reduced  (cytosol)
   Genes: WP_013193004.1
Subsystem: Glycine, serine, alanine, and threonine metabolism

1. Histidinol phosphate transaminase, EC 2.6.1.9
   L-Glutamate + 3-(Imidazol-4-yl)-2-oxopropyl phosphate => 2-Oxoglutarate + H+ + L-Histidinol phosphate  (cytosol)
   Genes: WP_013191317.1
2. 2 keto 4 methylthiobutyrate transamination
   L-Aspartate + 2-keto-4-methylthiobutyrate => L-Methionine + Oxaloacetate  (cytosol)
Subsystem: Amino acids and related molecules

1. Ferredoxin NADPH linked hydrogenase
   2 H2 + Nicotinamide adenine dinucleotide phosphate + Ferredoxin (oxidized form 4:2) <=> 3 H+ + Nicotinamide adenine dinucleotide phosphate - reduced + Ferredoxin (reduced form 4:2)  (cytosol)
Subsystem: Energy Metabolism

1. Inositol 2-dehydrogenase, EC 1.1.1.18
   Myo-Inositol + Nicotinamide adenine dinucleotide => H+ + Nicotinamide adenine dinucleotide - reduced + 2-Inosose  (cytosol)
   Genes: WP_013192925.1
2. Ribulose-bisphosphate carboxylase, EC 4.1.1.39
   CO2 + H2O + D-Ribulose 1,5-bisphosphate => 2 3-Phospho-D-glycerate + 2 H+  (cytosol)
   Genes: WP_013191182.1 and WP_013191184.1
Subsystem: Central Metabolism

1. Inositol catabolic reactions  lumped
   ATP + 2-Inosose => ADP + Dihydroxyacetone phosphate + 2 H+ + Malonate semialdehyde  (cytosol)
2. B phosphoglucomutase, EC 5.4.2.6
   Beta D glucose 6 phosphate <=> Beta D Glucose 1 phosphate  (cytosol)
   Genes: WP_013192757.1
Subsystem: Carbohydrates and related molecules

1. Lactate dehydrogenase
   Menaquinol 8 + 2 Pyruvate + Dihydrolipoyl carrier protein LarG <=> 2 D-Lactate + Menaquinone 8 + Lipoyl carrier protein LarG  (cytosol)
Subsystem: Anaplerotic Pathway

1. Dihydrolipoamide dehydrogenase
   Nicotinamide adenine dinucleotide + Dihydrolipoyl carrier protein LarG => H+ + Nicotinamide adenine dinucleotide - reduced + Lipoyl carrier protein LarG  (cytosol)
Subsystem: Glycine, serine and threonine metabolism

1. Alpha glucosidase, EC 3.2.1.20
   H2O + Maltose => 2 D-Glucose  (cytosol)
   Genes: WP_013190525.1
2. Maltose phosphorylase, EC 2.4.1.8
   Maltose + Phosphate => D-Glucose + Beta D Glucose 1 phosphate  (cytosol)
   Genes: WP_041642296.1
Subsystem: Starch and sucrose metabolism

1. Mehler reaction, EC 1.6.3.2
   H+ + Nicotinamide adenine dinucleotide phosphate - reduced + 0.5 O2 => H2O + Nicotinamide adenine dinucleotide phosphate  (cytosol)
   Genes: WP_013190502.1 or WP_013192587.1
2. Succinate dehydrogenase (periplasm)
   Succinate [cytosol] + Plastoquinone [periplasm] => Fumarate [cytosol] + Plastoquinol [periplasm]
   Genes: WP_041638910.1 and WP_041642670.1
Subsystem: Photosynthesis

1. Myo Inositol 1 phosphate synthase, EC 5.5.1.4
   D-Glucose 6-phosphate => 1D-myo-Inositol 1-phosphate  (cytosol)
   Genes: WP_013190278.1
Subsystem: Inositol phosphate metabolism

1. Metanesulfonate reductase  NADPH2, EC 1.8.2.2
   3 H2O + 3 Nicotinamide adenine dinucleotide phosphate + Methanethiol <=> 4 H+ + Methanesulfonate + 3 Nicotinamide adenine dinucleotide phosphate - reduced  (cytosol)
2. Sulfite reductase (menaquinol) periplasmic
   3 Menaquinol 8 [cytosol] + 2 H+ [periplasm] + Sulfite [periplasm] => 3 Menaquinone 8 [cytosol] + 3 H2O [periplasm] + Hydrogen sulfide [periplasm]
Subsystem: Sulfur metabolism

1. Nicotinate-mononucleotide adenylyltransferase, EC 6.3.5.1
   ATP + Deamino-NAD+ + L-Glutamine + H2O => AMP + L-Glutamate + H+ + Nicotinamide adenine dinucleotide + Diphosphate  (cytosol)
   Genes: WP_013191940.1
Subsystem: NAD Metabolism

1. NAPRTase, EC 2.4.2.11
   H+ + Nicotinate + 5-Phospho-alpha-D-ribose 1-diphosphate => Nicotinate D-ribonucleotide + Diphosphate  (cytosol)
   Genes: WP_013191943.1
Subsystem: Nicotinate and nicotinamide metabolism

1. Nucleoside diphosphate kinase  ATPIDP, EC 2.7.4.6
   ATP + IDP => ADP + ITP  (cytosol)
   Genes: WP_013190965.1
Subsystem: Purine metabolism

1. Nucleoside-triphosphatase (ATP), EC 3.6.4.9
   ATP + H2O => ADP + H+ + Phosphate  (cytosol)
   Genes: WP_013191075.1 or WP_013191120.1 or WP_013193262.1
2. ATP maintenance requirement, EC 3.6.1.15, 3.6.1.3, 3.6.1.5
   ATP + H2O => ADP + H+ + Phosphate  (cytosol)
   Genes: none (spontaneous)
Subsystem: Biomass and maintenance functions

1. NTRARz
   Nitrate + Reduced thioredoxin => H2O + Nitrite + Oxidized thioredoxin  (cytosol)
   Genes: WP_013192863.1
Subsystem: Nitrite metabolism

1. Oxalate decarboxylase, EC 4.1.1.2
   H+ + Oxalate => CO2 + Formate  (cytosol)
Subsystem: Photorespiration/Glyoxylate Degredation

1. Pyruvate dehydrogenase (lipoamide), EC 1.2.4.1
   H+ + Pyruvate + Lipoamide => CO2 + S-Acetyldihydrolipoamide  (cytosol)
   Genes: WP_013192816.1
2. Pyruvate dehydrogenase (dihydrolipoamide) reversible, EC 2.3.1.12
   Coenzyme A + S-Acetyldihydrolipoamide <=> Acetyl-CoA + Dihydrolipoamide  (cytosol)
   Genes: WP_041642737.1
Subsystem: Gluconeogenesis

1. Pyruvate dehydrogenase (dihydrolipoamide dehydrogenase) reversible, EC 1.8.1.4
   Nicotinamide adenine dinucleotide + Dihydrolipoamide => H+ + Nicotinamide adenine dinucleotide - reduced + Lipoamide  (cytosol)
   Genes: WP_013189768.1 or WP_013190677.1
Subsystem: TCA cycle

1. Polyphosphate kinase
   ATP + Diphosphate => ADP + Inorganic triphosphate  (cytosol)
   Genes: WP_013190117.1
Subsystem: Respiration

1. Phosphoribulokinase, EC 2.7.1.19
   ATP + D-Ribulose 5-phosphate => ADP + H+ + D-Ribulose 1,5-bisphosphate  (cytosol)
   Genes: WP_013193002.1
Subsystem: Calvin cycle/Pentose phosphate pathway

1. Pyridoxine oxidase, EC 1.4.3.5
   O2 + Pyridoxine => Hydrogen peroxide + Pyridoxal  (cytosol)
   Genes: WP_013190783.1 or WP_013190970.1
Subsystem: Vitamin B6 metabolism

1. Pyridoxal oxidase, EC 1.4.3.5
   2 Hydrogen peroxide + Pyridoxamine => 2 H2O + Ammonium + 0.5 O2 + Pyridoxal  (cytosol)
   Genes: WP_013190970.1
Subsystem: Pyridoxine Metabolism

1. Ribulose-bisphosphate carboxylase, EC 4.1.1.39
   O2 + D-Ribulose 1,5-bisphosphate => 2-Phosphoglycolate + 3-Phospho-D-glycerate + 2 H+  (cytosol)
   Genes: WP_013191182.1 and WP_013191184.1
Subsystem: Carbon fixation

1. Sulfate adenylyltransferase, EC 2.7.7.4
   ATP + H+ + Sulfate => Adenosine 5'-phosphosulfate + Diphosphate  (cytosol)
   Genes: WP_013190779.1
Subsystem: Nucleotides

1. D sorbitol transport in via proton symport
   H+ [extracellular space] + D-Sorbitol [extracellular space] => H+ [cytosol] + D-Sorbitol [cytosol]
Subsystem: Secondary transporters

1. SHCHF2
   Fe2+ + Sirohydrochlorin 2 => 2 H+ + Siroheme  (cytosol)
   Genes: WP_013191025.1
Subsystem: Cofactor Metabolism

1. Sucrose phosphate synthase, EC 2.4.1.14
   D-Fructose 6-phosphate + UDPglucose => H+ + Sucrose 6-phosphate + UDP  (cytosol)
   Genes: WP_013189858.1
2. Sucrose-phosphate phosphatase, EC 3.1.3.24
   H2O + Sucrose 6-phosphate => Phosphate + Sucrose  (cytosol)
   Genes: WP_013191399.1
Subsystem: Glycogen and sucrose metabolism

1. Ferredoxin-sulfite reductase, EC 1.8.7.1
   8 H+ + Sulfite + 6 Reduced ferredoxin => 3 H2O + Hydrogen sulfide + 6 Oxidized ferredoxin  (cytosol)
   Genes: WP_013193141.1
Subsystem: Sulfur Cysteine and methionine metabolism

1. Hydrogen peroxide reductase (thioredoxin), EC 1.11.1.16
   Hydrogen peroxide + Reduced thioredoxin => 2 H2O + Oxidized thioredoxin  (cytosol)
   Genes: WP_013190332.1 and WP_013191825.1
Subsystem: Cofactor and Prosthetic Group Metabolism

1. UDP-N-acetyl-D-glucosamine 2-epimerase (Hydrolysis), EC 5.1.3.7
   H2O + UDP-N-acetyl-D-glucosamine => N-Acetyl-D-mannosamine + H+ + UDP  (cytosol)
   Genes: WP_013193242.1
Subsystem: Aminosugar metabolism